ecModel (SysBioChalmers/EnzymeConstrained_humanModels): Arginine and proline metabolism (part 1 of 2)
Organism: Homo sapiens
224 reactions and 38 genes.

1. HMR_4191, EC 4.1.1.19
   arginine + H+ → agmatine + CO2  (mitochondria)
   Genes: AZIN2

2. (No1) (HMR_4424No1)
   agmatine [mitochondria] + H2O [mitochondria] + 9.2593e-05 prot_Q9BSE5 [extracellular] → putrescine [mitochondria] + urea [mitochondria]
   Genes: AGMAT

3. (No1) (HMR_3956No1)
   CO2 [mitochondria] + H2O [mitochondria] + 6.6138e-11 prot_Q9Y2D0 [extracellular] → H+ [mitochondria] + HCO3- [mitochondria]
   Genes: CA5B

4. (No1) (HMR_4073No1)
   H+ [cytosol] + SAM [cytosol] + 1.0265e-06 prot_P17707 [extracellular] → CO2 [cytosol] + S-adenosylmethioninamine [cytosol]
   Genes: AMD1

5. (No1) (HMR_4075No1)
   putrescine [cytosol] + S-adenosylmethioninamine [cytosol] + 0.0001462 prot_P19623 [extracellular] → 5-methylthioadenosine [cytosol] + H+ [cytosol] + spermidine [cytosol]
   Genes: SRM

6. (No1) (HMR_5384No1)
   5-methylthioadenosine [cytosol] + Pi [cytosol] + 4.7081e-05 prot_Q13126 [extracellular] → adenine [cytosol] + methylthioribose-1p [cytosol]
   Genes: MTAP

7. (arm) (arm_HMR_4077)
   S-adenosylmethioninamine + spermidine → pmet_HMR_4077  (cytosol)
   Genes: SMS or SRM

8. (No1) (HMR_4077No1)
   pmet_HMR_4077 [cytosol] + 8.6806e-06 prot_P52788 [extracellular] → 5-methylthioadenosine [cytosol] + H+ [cytosol] + spermine [cytosol]
   Genes: SMS

9. (arm) (arm_HMR_6931)
   H2O + O2 + spermine → pmet_HMR_6931  (cytosol)
   Genes: AOC1 or AOC3 or AOC2

10. (No1) (HMR_6931No1)
   6.9444e-05 prot_P19801 [extracellular] + pmet_HMR_6931 [cytosol] → H+ [cytosol] + H2O2 [cytosol] + NH3 [cytosol] + spermine monoaldehyde [cytosol]
   Genes: AOC1

11. (arm) (arm_HMR_6934)
   H2O + O2 + spermine monoaldehyde → pmet_HMR_6934  (cytosol)
   Genes: AOC1 or AOC3 or AOC2

12. (No1) (HMR_6934No1)
   6.9444e-05 prot_P19801 [extracellular] + pmet_HMR_6934 [cytosol] → H+ [cytosol] + H2O2 [cytosol] + NH3 [cytosol] + spermine dialdehyde [cytosol]
   Genes: AOC1

13. (No2) (HMR_6934No2)
   2.5253e-06 prot_Q16853 [extracellular] + pmet_HMR_6934 [cytosol] → H+ [cytosol] + H2O2 [cytosol] + NH3 [cytosol] + spermine dialdehyde [cytosol]
   Genes: AOC3

14. (No3) (HMR_6934No3)
   2.5253e-06 prot_O75106 [extracellular] + pmet_HMR_6934 [cytosol] → H+ [cytosol] + H2O2 [cytosol] + NH3 [cytosol] + spermine dialdehyde [cytosol]
   Genes: AOC2

15. (No2) (HMR_6931No2)
   2.5253e-06 prot_Q16853 [extracellular] + pmet_HMR_6931 [cytosol] → H+ [cytosol] + H2O2 [cytosol] + NH3 [cytosol] + spermine monoaldehyde [cytosol]
   Genes: AOC3

16. (No3) (HMR_6931No3)
   2.5253e-06 prot_O75106 [extracellular] + pmet_HMR_6931 [cytosol] → H+ [cytosol] + H2O2 [cytosol] + NH3 [cytosol] + spermine monoaldehyde [cytosol]
   Genes: AOC2

17. (reversible) (arm) (arm_HMR_6929_REV)
   acetyl-CoA + spermine → pmet_HMR_6929_REV  (cytosol)
   Genes: SAT1 or SAT2

18. (reversible) (No1) (HMR_6929_REVNo1)
   5.5556e-05 prot_P21673 [extracellular] + pmet_HMR_6929_REV [cytosol] → CoA [cytosol] + H+ [cytosol] + N1-acetylspermine [cytosol]
   Genes: SAT1

19. (reversible) (HMR_6956_REV)
   acetyl-CoA + N1-acetylspermine → CoA + H+ + N1,N12-diacetylspermine  (cytosol)

20. HMR_6956
   CoA + H+ + N1,N12-diacetylspermine → acetyl-CoA + N1-acetylspermine  (cytosol)

21. (arm) (arm_HMR_8603)
   acetyl-CoA + putrescine → pmet_HMR_8603  (cytosol)
   Genes: SAT1 or SAT2

22. (No1) (HMR_8603No1)
   0.00032375 prot_P21673 [extracellular] + pmet_HMR_8603 [cytosol] → CoA [cytosol] + H+ [cytosol] + N-acetylputrescine [cytosol]
   Genes: SAT1

23. (arm) (arm_HMR_8604)
   H2O + N-acetylputrescine + O2 → pmet_HMR_8604  (cytosol)
   Genes: AOC1 or AOC3 or AOC2

24. (No1) (HMR_8604No1)
   6.9444e-05 prot_P19801 [extracellular] + pmet_HMR_8604 [cytosol] → H+ [cytosol] + H2O2 [cytosol] + N4-acetylaminobutanal [cytosol] + NH3 [cytosol]
   Genes: AOC1

25. (arm) (arm_HMR_8605)
   H2O + N4-acetylaminobutanal + NAD+ → pmet_HMR_8605  (cytosol)
   Genes: ALDH3A2 or ALDH1B1 or ALDH9A1

26. (No1) (HMR_8605No1)
   7.9365e-05 prot_P51648 [extracellular] + pmet_HMR_8605 [cytosol] → 4-acetamidobutanoate [cytosol] + 2 H+ [cytosol] + NADH [cytosol]
   Genes: ALDH3A2

27. (No2) (HMR_8605No2)
   7.9365e-05 prot_P30837 [extracellular] + pmet_HMR_8605 [cytosol] → 4-acetamidobutanoate [cytosol] + 2 H+ [cytosol] + NADH [cytosol]
   Genes: ALDH1B1

28. (No3) (HMR_8605No3)
   7.9365e-05 prot_P49189 [extracellular] + pmet_HMR_8605 [cytosol] → 4-acetamidobutanoate [cytosol] + 2 H+ [cytosol] + NADH [cytosol]
   Genes: ALDH9A1

29. (No2) (HMR_8604No2)
   2.5253e-06 prot_Q16853 [extracellular] + pmet_HMR_8604 [cytosol] → H+ [cytosol] + H2O2 [cytosol] + N4-acetylaminobutanal [cytosol] + NH3 [cytosol]
   Genes: AOC3

30. (No3) (HMR_8604No3)
   2.5253e-06 prot_O75106 [extracellular] + pmet_HMR_8604 [cytosol] → H+ [cytosol] + H2O2 [cytosol] + N4-acetylaminobutanal [cytosol] + NH3 [cytosol]
   Genes: AOC2

31. (No2) (HMR_8603No2)
   0.00032375 prot_Q96F10 [extracellular] + pmet_HMR_8603 [cytosol] → CoA [cytosol] + H+ [cytosol] + N-acetylputrescine [cytosol]
   Genes: SAT2

32. (reversible) (arm) (arm_HMR_6938_REV)
   acetyl-CoA + spermidine → pmet_HMR_6938_REV  (cytosol)
   Genes: SAT1 or SAT2

33. (reversible) (No1) (HMR_6938_REVNo1)
   3.1928e-05 prot_P21673 [extracellular] + pmet_HMR_6938_REV [cytosol] → CoA [cytosol] + H+ [cytosol] + N1-acetylspermidine [cytosol]
   Genes: SAT1

34. (arm) (arm_HMR_6938)
   CoA + H+ + N1-acetylspermidine → pmet_HMR_6938  (cytosol)
   Genes: SAT1 or SAT2

35. (No1) (HMR_6938No1)
   4.9383e-06 prot_P21673 [extracellular] + pmet_HMR_6938 [cytosol] → acetyl-CoA [cytosol] + spermidine [cytosol]
   Genes: SAT1

36. (arm) (arm_HMR_6941)
   H2O + O2 + spermidine → pmet_HMR_6941  (cytosol)
   Genes: AOC1 or AOC3 or AOC2

37. (No1) (HMR_6941No1)
   2.4757e-08 prot_P19801 [extracellular] + pmet_HMR_6941 [cytosol] → H+ [cytosol] + H2O2 [cytosol] + NH3 [cytosol] + spermidine monoaldehyde 1 [cytosol]
   Genes: AOC1

38. (arm) (arm_HMR_6947)
   H2O + O2 + spermidine monoaldehyde 1 → pmet_HMR_6947  (cytosol)
   Genes: AOC1 or AOC3 or AOC2

39. (No1) (HMR_6947No1)
   6.9444e-05 prot_P19801 [extracellular] + pmet_HMR_6947 [cytosol] → H+ [cytosol] + H2O2 [cytosol] + NH3 [cytosol] + spermidine dialdehyde [cytosol]
   Genes: AOC1

40. (No2) (HMR_6947No2)
   2.5253e-06 prot_Q16853 [extracellular] + pmet_HMR_6947 [cytosol] → H+ [cytosol] + H2O2 [cytosol] + NH3 [cytosol] + spermidine dialdehyde [cytosol]
   Genes: AOC3

41. (No3) (HMR_6947No3)
   2.5253e-06 prot_O75106 [extracellular] + pmet_HMR_6947 [cytosol] → H+ [cytosol] + H2O2 [cytosol] + NH3 [cytosol] + spermidine dialdehyde [cytosol]
   Genes: AOC2

42. (No2) (HMR_6941No2)
   2.5253e-06 prot_Q16853 [extracellular] + pmet_HMR_6941 [cytosol] → H+ [cytosol] + H2O2 [cytosol] + NH3 [cytosol] + spermidine monoaldehyde 1 [cytosol]
   Genes: AOC3

43. (No3) (HMR_6941No3)
   2.5253e-06 prot_O75106 [extracellular] + pmet_HMR_6941 [cytosol] → H+ [cytosol] + H2O2 [cytosol] + NH3 [cytosol] + spermidine monoaldehyde 1 [cytosol]
   Genes: AOC2

44. (arm) (arm_HMR_6944)
   H2O + O2 + spermidine → pmet_HMR_6944  (cytosol)
   Genes: AOC1 or AOC3 or AOC2

45. (No1) (HMR_6944No1)
   2.4757e-08 prot_P19801 [extracellular] + pmet_HMR_6944 [cytosol] → H+ [cytosol] + H2O2 [cytosol] + NH3 [cytosol] + spermidine monoaldehyde 2 [cytosol]
   Genes: AOC1

46. (arm) (arm_HMR_6950)
   H2O + O2 + spermidine monoaldehyde 2 → pmet_HMR_6950  (cytosol)
   Genes: AOC1 or AOC3 or AOC2

47. (No1) (HMR_6950No1)
   6.9444e-05 prot_P19801 [extracellular] + pmet_HMR_6950 [cytosol] → H+ [cytosol] + H2O2 [cytosol] + NH3 [cytosol] + spermidine dialdehyde [cytosol]
   Genes: AOC1

48. (No2) (HMR_6950No2)
   2.5253e-06 prot_Q16853 [extracellular] + pmet_HMR_6950 [cytosol] → H+ [cytosol] + H2O2 [cytosol] + NH3 [cytosol] + spermidine dialdehyde [cytosol]
   Genes: AOC3

49. (No3) (HMR_6950No3)
   2.5253e-06 prot_O75106 [extracellular] + pmet_HMR_6950 [cytosol] → H+ [cytosol] + H2O2 [cytosol] + NH3 [cytosol] + spermidine dialdehyde [cytosol]
   Genes: AOC2

50. (No2) (HMR_6944No2)
   2.5253e-06 prot_Q16853 [extracellular] + pmet_HMR_6944 [cytosol] → H+ [cytosol] + H2O2 [cytosol] + NH3 [cytosol] + spermidine monoaldehyde 2 [cytosol]
   Genes: AOC3

51. (No3) (HMR_6944No3)
   2.5253e-06 prot_O75106 [extracellular] + pmet_HMR_6944 [cytosol] → H+ [cytosol] + H2O2 [cytosol] + NH3 [cytosol] + spermidine monoaldehyde 2 [cytosol]
   Genes: AOC2

52. (reversible) (No1) (HMR_6965_REVNo1)
   NAD+ [cytosol] + spermidine [cytosol] + 0.018519 prot_P49366 [extracellular] → dehydrospermidine [cytosol] + H+ [cytosol] + NADH [cytosol]
   Genes: DHPS

53. (No1) (HMR_6965No1)
   dehydrospermidine [cytosol] + H+ [cytosol] + NADH [cytosol] + 0.005848 prot_P49366 [extracellular] → NAD+ [cytosol] + spermidine [cytosol]
   Genes: DHPS

54. (reversible) (No1) (HMR_6966_REVNo1)
   dehydrospermidine [cytosol] + 0.005848 prot_P49366 [extracellular] → 1,3-diaminopropane [cytosol] + 1-pyrroline [cytosol]
   Genes: DHPS

55. (No1) (HMR_6966No1)
   1,3-diaminopropane [cytosol] + 1-pyrroline [cytosol] + 0.005848 prot_P49366 [extracellular] → dehydrospermidine [cytosol]
   Genes: DHPS

56. (No2) (HMR_6938No2)
   4.9383e-06 prot_Q96F10 [extracellular] + pmet_HMR_6938 [cytosol] → acetyl-CoA [cytosol] + spermidine [cytosol]
   Genes: SAT2

57. (arm) (arm_HMR_6961)
   H2O + N1-acetylspermidine + O2 → pmet_HMR_6961  (cytosol)
   Genes: SMOX or PAOX

58. (No1) (HMR_6961No1)
   4.0611e-07 prot_Q9NWM0 [extracellular] + pmet_HMR_6961 [cytosol] → acetamidopropanal [cytosol] + H2O2 [cytosol] + putrescine [cytosol]
   Genes: SMOX

59. (arm) (arm_HMR_8606)
   H2O + O2 + putrescine → pmet_HMR_8606  (cytosol)
   Genes: AOC1 or AOC2

60. (No1) (HMR_8606No1)
   9.7466e-09 prot_P19801 [extracellular] + pmet_HMR_8606 [cytosol] → 4-aminobutanal [cytosol] + H+ [cytosol] + H2O2 [cytosol] + NH3 [cytosol]
   Genes: AOC1

61. (No2) (HMR_8606No2)
   2.5253e-06 prot_O75106 [extracellular] + pmet_HMR_8606 [cytosol] → 4-aminobutanal [cytosol] + H+ [cytosol] + H2O2 [cytosol] + NH3 [cytosol]
   Genes: AOC2

62. (No2) (HMR_6961No2)
   1.8519e-05 prot_Q6QHF9 [extracellular] + pmet_HMR_6961 [cytosol] → acetamidopropanal [cytosol] + H2O2 [cytosol] + putrescine [cytosol]
   Genes: PAOX

63. (reversible) (No2) (HMR_6938_REVNo2)
   3.1928e-05 prot_Q96F10 [extracellular] + pmet_HMR_6938_REV [cytosol] → CoA [cytosol] + H+ [cytosol] + N1-acetylspermidine [cytosol]
   Genes: SAT2

64. (arm) (arm_HMR_6929)
   CoA + H+ + N1-acetylspermine → pmet_HMR_6929  (cytosol)
   Genes: SAT1 or SAT2

65. (No1) (HMR_6929No1)
   0.0023148 prot_P21673 [extracellular] + pmet_HMR_6929 [cytosol] → acetyl-CoA [cytosol] + spermine [cytosol]
   Genes: SAT1

66. (No2) (HMR_6929No2)
   0.0023148 prot_Q96F10 [extracellular] + pmet_HMR_6929 [cytosol] → acetyl-CoA [cytosol] + spermine [cytosol]
   Genes: SAT2

67. (arm) (arm_HMR_6958)
   H2O + N1-acetylspermine + O2 → pmet_HMR_6958  (cytosol)
   Genes: SMOX or PAOX

68. (No1) (HMR_6958No1)
   pmet_HMR_6958 [cytosol] + 0.00099206 prot_Q9NWM0 [extracellular] → acetamidopropanal [cytosol] + H2O2 [cytosol] + spermidine [cytosol]
   Genes: SMOX

69. (No2) (HMR_6958No2)
   pmet_HMR_6958 [cytosol] + 8.7627e-06 prot_Q6QHF9 [extracellular] → acetamidopropanal [cytosol] + H2O2 [cytosol] + spermidine [cytosol]
   Genes: PAOX

70. (arm) (arm_HMR_6963)
   H2O + N1,N12-diacetylspermine + O2 → pmet_HMR_6963  (cytosol)
   Genes: SMOX or PAOX

71. (No1) (HMR_6963No1)
   3.6792e-05 prot_Q9NWM0 [extracellular] + pmet_HMR_6963 [cytosol] → acetamidopropanal [cytosol] + H2O2 [cytosol] + N1-acetylspermidine [cytosol]
   Genes: SMOX

72. (No2) (HMR_6963No2)
   8.7627e-06 prot_Q6QHF9 [extracellular] + pmet_HMR_6963 [cytosol] → acetamidopropanal [cytosol] + H2O2 [cytosol] + N1-acetylspermidine [cytosol]
   Genes: PAOX

73. (reversible) (No2) (HMR_6929_REVNo2)
   5.5556e-05 prot_Q96F10 [extracellular] + pmet_HMR_6929_REV [cytosol] → CoA [cytosol] + H+ [cytosol] + N1-acetylspermine [cytosol]
   Genes: SAT2

74. (No2) (HMR_4077No2)
   0.0001462 prot_P19623 [extracellular] + pmet_HMR_4077 [cytosol] → 5-methylthioadenosine [cytosol] + H+ [cytosol] + spermine [cytosol]
   Genes: SRM

75. (No1) (HMR_4422No1)
   H+ + ornithine + 3.5704e-06 prot_P11926 → CO2 + putrescine  (extracellular)
   Genes: ODC1

76. (arm) (arm_HMR_4423)
   H2O + O2 + putrescine → pmet_HMR_4423  (extracellular)
   Genes: AOC1 or AOC3 or AOC2

77. (No1) (HMR_4423No1)
   pmet_HMR_4423 + 9.7466e-09 prot_P19801 → 4-aminobutanal + H+ + H2O2 + NH3  (extracellular)
   Genes: AOC1

78. (No2) (HMR_4423No2)
   pmet_HMR_4423 + 2.5253e-06 prot_Q16853 → 4-aminobutanal + H+ + H2O2 + NH3  (extracellular)
   Genes: AOC3

79. (No3) (HMR_4423No3)
   pmet_HMR_4423 + 2.5253e-06 prot_O75106 → 4-aminobutanal + H+ + H2O2 + NH3  (extracellular)
   Genes: AOC2

80. (arm) (arm_HMR_6932)
   H2O + O2 + spermine → pmet_HMR_6932  (extracellular)
   Genes: AOC1 or AOC3 or AOC2

81. (No1) (HMR_6932No1)
   6.9444e-05 prot_P19801 + pmet_HMR_6932 → H+ + H2O2 + NH3 + spermine monoaldehyde  (extracellular)
   Genes: AOC1

82. (arm) (arm_HMR_6935)
   H2O + O2 + spermine monoaldehyde → pmet_HMR_6935  (extracellular)
   Genes: AOC1 or AOC3 or AOC2

83. (No1) (HMR_6935No1)
   6.9444e-05 prot_P19801 + pmet_HMR_6935 → H+ + H2O2 + NH3 + spermine dialdehyde  (extracellular)
   Genes: AOC1

84. (No2) (HMR_6935No2)
   2.5253e-06 prot_Q16853 + pmet_HMR_6935 → H+ + H2O2 + NH3 + spermine dialdehyde  (extracellular)
   Genes: AOC3

85. (No3) (HMR_6935No3)
   2.5253e-06 prot_O75106 + pmet_HMR_6935 → H+ + H2O2 + NH3 + spermine dialdehyde  (extracellular)
   Genes: AOC2

86. (No2) (HMR_6932No2)
   2.5253e-06 prot_Q16853 + pmet_HMR_6932 → H+ + H2O2 + NH3 + spermine monoaldehyde  (extracellular)
   Genes: AOC3

87. (No3) (HMR_6932No3)
   2.5253e-06 prot_O75106 + pmet_HMR_6932 → H+ + H2O2 + NH3 + spermine monoaldehyde  (extracellular)
   Genes: AOC2

88. (arm) (arm_HMR_6942)
   H2O + O2 + spermidine → pmet_HMR_6942  (extracellular)
   Genes: AOC1 or AOC3 or AOC2

89. (No1) (HMR_6942No1)
   2.4757e-08 prot_P19801 + pmet_HMR_6942 → H+ + H2O2 + NH3 + spermidine monoaldehyde 1  (extracellular)
   Genes: AOC1

90. (arm) (arm_HMR_6948)
   H2O + O2 + spermidine monoaldehyde 1 → pmet_HMR_6948  (extracellular)
   Genes: AOC1 or AOC3 or AOC2

91. (No1) (HMR_6948No1)
   6.9444e-05 prot_P19801 + pmet_HMR_6948 → H+ + H2O2 + NH3 + spermidine dialdehyde  (extracellular)
   Genes: AOC1

92. (No2) (HMR_6948No2)
   2.5253e-06 prot_Q16853 + pmet_HMR_6948 → H+ + H2O2 + NH3 + spermidine dialdehyde  (extracellular)
   Genes: AOC3

93. (No3) (HMR_6948No3)
   2.5253e-06 prot_O75106 + pmet_HMR_6948 → H+ + H2O2 + NH3 + spermidine dialdehyde  (extracellular)
   Genes: AOC2

94. (No2) (HMR_6942No2)
   2.5253e-06 prot_Q16853 + pmet_HMR_6942 → H+ + H2O2 + NH3 + spermidine monoaldehyde 1  (extracellular)
   Genes: AOC3

95. (No3) (HMR_6942No3)
   2.5253e-06 prot_O75106 + pmet_HMR_6942 → H+ + H2O2 + NH3 + spermidine monoaldehyde 1  (extracellular)
   Genes: AOC2

96. (arm) (arm_HMR_6945)
   H2O + O2 + spermidine → pmet_HMR_6945  (extracellular)
   Genes: AOC1 or AOC3 or AOC2

97. (No1) (HMR_6945No1)
   2.4757e-08 prot_P19801 + pmet_HMR_6945 → H+ + H2O2 + NH3 + spermidine monoaldehyde 2  (extracellular)
   Genes: AOC1

98. (arm) (arm_HMR_6951)
   H2O + O2 + spermidine monoaldehyde 2 → pmet_HMR_6951  (extracellular)
   Genes: AOC1 or AOC3 or AOC2

99. (No1) (HMR_6951No1)
   6.9444e-05 prot_P19801 + pmet_HMR_6951 → H+ + H2O2 + NH3 + spermidine dialdehyde  (extracellular)
   Genes: AOC1

100. (No2) (HMR_6951No2)
   2.5253e-06 prot_Q16853 + pmet_HMR_6951 → H+ + H2O2 + NH3 + spermidine dialdehyde  (extracellular)
   Genes: AOC3

101. (No3) (HMR_6951No3)
   2.5253e-06 prot_O75106 + pmet_HMR_6951 → H+ + H2O2 + NH3 + spermidine dialdehyde  (extracellular)
   Genes: AOC2

102. (No2) (HMR_6945No2)
   2.5253e-06 prot_Q16853 + pmet_HMR_6945 → H+ + H2O2 + NH3 + spermidine monoaldehyde 2  (extracellular)
   Genes: AOC3

103. (No3) (HMR_6945No3)
   2.5253e-06 prot_O75106 + pmet_HMR_6945 → H+ + H2O2 + NH3 + spermidine monoaldehyde 2  (extracellular)
   Genes: AOC2

104. (No1) (HMR_8426No1)
   arginine [mitochondria] + H2O [mitochondria] + 2.4539e-07 prot_P78540 [extracellular] → ornithine [mitochondria] + urea [mitochondria]
   Genes: ARG2

105. (No1) (HMR_3807No1)
   AKG [mitochondria] + ornithine [mitochondria] + 2.8534e-06 prot_P04181 [extracellular] → glutamate [mitochondria] + L-glutamate 5-semialdehyde [mitochondria]
   Genes: OAT

106. (No1) (HMR_3806No1)
   glutamate [mitochondria] + 2 H+ [mitochondria] + NADH [mitochondria] + 2.3148e-05 prot_P30038 [extracellular] → H2O [mitochondria] + L-glutamate 5-semialdehyde [mitochondria] + NAD+ [mitochondria]
   Genes: ALDH4A1

107. (reversible) (No1) (HMR_3806_REVNo1)
   H2O [mitochondria] + L-glutamate 5-semialdehyde [mitochondria] + NAD+ [mitochondria] + 2.3148e-05 prot_P30038 [extracellular] → glutamate [mitochondria] + 2 H+ [mitochondria] + NADH [mitochondria]
   Genes: ALDH4A1

108. (No1) (HMR_3895No1)
   ATP [mitochondria] + glutamate [mitochondria] + 3.1271e-06 prot_P54886 [extracellular] → ADP [mitochondria] + glutamyl-5-phosphate [mitochondria]
   Genes: ALDH18A1

109. (No1) (HMR_3897No1)
   glutamyl-5-phosphate [mitochondria] + H+ [mitochondria] + NADPH [mitochondria] + 3.1271e-06 prot_P54886 [extracellular] → L-glutamate 5-semialdehyde [mitochondria] + NADP+ [mitochondria] + Pi [mitochondria]
   Genes: ALDH18A1

110. (reversible) (No1) (HMR_3807_REVNo1)
   glutamate [mitochondria] + L-glutamate 5-semialdehyde [mitochondria] + 2.8534e-06 prot_P04181 [extracellular] → AKG [mitochondria] + ornithine [mitochondria]
   Genes: OAT

111. (arm) (arm_HMR_4777)
   AKG + O2 + proline → pmet_HMR_4777  (mitochondria)
   Genes: P4HA2 or P4HA1

112. (No1) (HMR_4777No1)
   3.5613e-05 prot_O15460 [extracellular] + pmet_HMR_4777 [mitochondria] → CO2 [mitochondria] + succinate [mitochondria] + trans-4-hydroxy-L-proline [mitochondria]
   Genes: P4HA2

113. (arm) (arm_HMR_4779)
   NAD+ + trans-4-hydroxy-L-proline → pmet_HMR_4779  (mitochondria)
   Genes: PYCR3 or PYCR2 or PYCR1

114. (No1) (HMR_4779No1)
   1.2742e-06 prot_Q53H96 [extracellular] + pmet_HMR_4779 [mitochondria] → 2 H+ [mitochondria] + L-1-pyrroline-3-hydroxy-5-carboxylate [mitochondria] + NADH [mitochondria]
   Genes: PYCR3

115. (No1) (HMR_4784No1)
   2 H2O [mitochondria] + L-1-pyrroline-3-hydroxy-5-carboxylate [mitochondria] + NAD+ [mitochondria] + 2.3148e-05 prot_P30038 [extracellular] → H+ [mitochondria] + L-erythro-4-hydroxyglutamate [mitochondria] + NADH [mitochondria]
   Genes: ALDH4A1

116. (arm) (arm_HMR_4786)
   AKG + L-erythro-4-hydroxyglutamate → pmet_HMR_4786  (mitochondria)
   Genes: GOT1 or GOT2

117. (No1) (HMR_4786No1)
   8.6266e-07 prot_P17174 [extracellular] + pmet_HMR_4786 [mitochondria] → 4-hydroxy-2-oxoglutarate [mitochondria] + glutamate [mitochondria]
   Genes: GOT1

118. (No2) (HMR_4786No2)
   6.3131e-07 prot_P00505 [extracellular] + pmet_HMR_4786 [mitochondria] → 4-hydroxy-2-oxoglutarate [mitochondria] + glutamate [mitochondria]
   Genes: GOT2

119. (No1) (HMR_8097No1)
   2 H+ [mitochondria] + L-erythro-4-hydroxyglutamate [mitochondria] + NADH [mitochondria] + 2.3148e-05 prot_P30038 [extracellular] → H2O [mitochondria] + L-4-hydroxyglutamate semialdehyde [mitochondria] + NAD+ [mitochondria]
   Genes: ALDH4A1

120. (reversible) (No1) (HMR_8096_REVNo1)
   L-4-hydroxyglutamate semialdehyde [mitochondria] + 2.3148e-05 prot_P30038 [extracellular] → H+ [mitochondria] + H2O [mitochondria] + L-1-pyrroline-3-hydroxy-5-carboxylate [mitochondria]
   Genes: ALDH4A1